Riboflavin metabolism in Chitinophaga pinensis (strain ATCC 43595 / DSM 2588 / NCIB 11800 / UQM 2034)
Subsystem of Path2Models BMID000000140524, a genome-scale metabolic model of Chitinophaga pinensis (strain ATCC 43595 / DSM 2588 / NCIB 11800 / UQM 2034). It holds 12 reactions and 23 genes.
The model assigns no subsystems; reactions are grouped by the KEGG pathway of their KEGG reaction, so a group may be only a fragment of its pathway. Arrows are two-way because the pipeline did not curate directions.

reaction | equation | compartment | EC | gene rule | PMID
MNXR55426_i: ATP:FMN adenylyltransferase | H(+) + ATP + flavin mononucleotide ⇌ diphosphate(3-) + FAD | intracellular | 2.7.7.2 | Cpin_6523 or MetaCyc_GHYR_6611_MONOMER | -
MNXR2835_i: GTP 7,8-8,9-dihydrolase (diphosphate-forming) | 3 H2O + GTP ⇌ 2 H(+) + diphosphate(3-) + formate + 2,5-diamino-4-hydroxy-6-(5-phosphonatoribosylamino)pyrimidine(3-) | intracellular | 3.5.4.25 | Cpin_5934 or MetaCyc_GHYR_6018_MONOMER | -
MNXR1583_i: 2,5-Diamino-6-hydroxy-4-(5-phosphoribosylamino)-pyrimidine 2-aminohydrolase | H(+) + H2O + 2,5-diamino-4-hydroxy-6-(5-phosphonatoribosylamino)pyrimidine(3-) ⇌ NH4(+) + 5-amino-6-(5-phospho-D-ribosylamino)uracil | intracellular | 3.5.4.26 | Cpin_2221 or MetaCyc_GHYR_2276_MONOMER | -
MNXR745_i: 5-amino-6-(5-phosphoribitylamino)uracil:NADP+ 1'-oxidoreductase | H(+) + 5-amino-6-(5-phospho-D-ribosylamino)uracil + NADPH ⇌ 5-amino-6-(5-phospho-D-ribitylamino)uracil + NADP(+) | intracellular | 1.1.1.193 | Cpin_2221 or MetaCyc_GHYR_2276_MONOMER | -
MNXR4352_i: R07280 | 5-amino-6-(D-ribitylamino)uracil + phosphate ⇌ 5-amino-6-(5-phospho-D-ribitylamino)uracil + H2O | intracellular | 3.1.3.- | - | -
MNXR55424_i: FMNH2:NADP+ oxidoreductase | 2 H(+) + flavin mononucleotide + NADPH ⇌ FMNH2 + NADP(+) | intracellular | 1.5.1.-, 1.5.1.29, 1.5.1.38, 1.5.1.39 | MetaCyc_GHYR_126_MONOMER or MetaCyc_GHYR_509_MONOMER or MetaCyc_GHYR_3426_MONOMER or MetaCyc_GHYR_4156_MONOMER | -
MNXR55427_i: FMNH2:NAD+ oxidoreductase | 2 H(+) + NADH(2-) + flavin mononucleotide ⇌ FMNH2 + NAD(+) | intracellular | 1.5.1.-, 1.5.1.29, 1.5.1.39, 1.5.1.41, 1.5.1.42 | MetaCyc_GHYR_1563_MONOMER or MetaCyc_GHYR_2774_MONOMER or MetaCyc_GHYR_3508_MONOMER or MetaCyc_GHYR_3715_MONOMER or MetaCyc_GHYR_4022_MONOMER or MetaCyc_GHYR_4338_MONOMER or MetaCyc_GHYR_4423_MONOMER or MetaCyc_GHYR_5299_MONOMER or MetaCyc_GHYR_5581_MONOMER | -
MNXR55201_i: D-ribulose 5-phosphate formate-lyase (L-3,4-dihydroxybutan-2-one 4-phosphate-forming) | H(+) + 1-deoxy-L-glycero-tetrulose 4-phosphate + formate ⇌ D-ribulose 5-phosphate(2-) | intracellular | 4.1.99.12 | Cpin_5934 or MetaCyc_GHYR_6018_MONOMER | -
MNXR55877_i: ATP:riboflavin 5'-phosphotransferase | H(+) + flavin mononucleotide + ADP ⇌ riboflavin + ATP | intracellular | 2.7.1.26 | Cpin_6523 or MetaCyc_GHYR_6611_MONOMER | -
MNXR4584_i: 6,7-Dimethyl-8-(1-D-ribityl)lumazine:6,7-dimethyl-8-(1-D-ribityl)lumazine 2,3-butanediyltransferase | H(+) + riboflavin + 5-amino-6-(D-ribitylamino)uracil ⇌ H(+) + 2 6,7-dimethyl-8-(1-D-ribityl)lumazine | intracellular | 2.5.1.9 | Cpin_1696 or MetaCyc_GHYR_1742_MONOMER or MetaCyc_GHYR_5533_MONOMER | -
MNXR55878_i: 5-amino-6-(D-ribitylamino)uracil butanedionetransferase | H(+) + 6,7-dimethyl-8-(1-D-ribityl)lumazine + 2 H2O + phosphate ⇌ H(+) + 1-deoxy-L-glycero-tetrulose 4-phosphate + 5-amino-6-(D-ribitylamino)uracil | intracellular | 2.5.1.78, 2.5.1.9 | Cpin_5453 or MetaCyc_GHYR_5533_MONOMER | -
MNXR57281_i: CTP:riboflavin 5'-phosphotransferase | H(+) + CDP + flavin mononucleotide ⇌ riboflavin + CTP(3-) | intracellular | 2.7.1.161 | Cpin_6523 | -

Genes: Cpin_5934, MetaCyc_GHYR_6018_MONOMER, Cpin_6523, MetaCyc_GHYR_6611_MONOMER, Cpin_2221, MetaCyc_GHYR_2276_MONOMER, Cpin_5453, MetaCyc_GHYR_5533_MONOMER, Cpin_1696, MetaCyc_GHYR_1742_MONOMER, MetaCyc_GHYR_1563_MONOMER, MetaCyc_GHYR_2774_MONOMER, MetaCyc_GHYR_3508_MONOMER, MetaCyc_GHYR_3715_MONOMER, MetaCyc_GHYR_4022_MONOMER, MetaCyc_GHYR_4338_MONOMER, MetaCyc_GHYR_4423_MONOMER, MetaCyc_GHYR_5299_MONOMER, MetaCyc_GHYR_5581_MONOMER, MetaCyc_GHYR_126_MONOMER, MetaCyc_GHYR_509_MONOMER, MetaCyc_GHYR_3426_MONOMER, MetaCyc_GHYR_4156_MONOMER